Thiamin biosynthesis in Thermoanaerobacter sp. X514
Subsystem of Thermoanaerobacter sp. X514 SEED model (ModelSEED/ProjectNotebooks), a genome-scale metabolic model of Thermoanaerobacter sp. X514. It holds 7 reactions and 7 genes.

1. ATP:thiamin pyrophosphotransferase (rxn00440), EC 2.7.6.2
   ATP + Thiamin <-> AMP + TPP  (cytosol)
   Genes: peg.1708

2. ATP:thiamin-phosphate phosphotransferase (rxn00438), EC 2.7.4.16
   ATP + Thiamine phosphate <-> ADP + TPP  (cytosol)
   Genes: peg.1778

3. 4-amino-5-hydroxymethyl-2-methylpyrimidine synthetase (rxn09997)
   H2O + AIR <-> 0.5 O2 + Phosphate + 2 H+ + Glycolaldehyde + Toxopyrimidine  (cytosol)
   Genes: peg.951

4. ATP:4-amino-5-hydroxymethyl-2-methylpyrimidine 5-phosphotransferase (rxn02484), EC 2.7.1.49
   ATP + Toxopyrimidine <-> ADP + 4-Amino-5-phosphomethyl-2-methylpyrimidine  (cytosol)
   Genes: peg.549

5. ATP:4-amino-2-methyl-5-phosphomethylpyrimidine phosphotransferase (rxn03108), EC 2.7.4.7
   ATP + 4-Amino-5-phosphomethyl-2-methylpyrimidine <-> ADP + 4-Amino-2-methyl-5-diphosphomethylpyrimidine  (cytosol)
   Genes: peg.549

6. 2-Methyl-4-amino-5-hydroxymethylpyrimidine-diphosphate:4-methyl-5- (rxn02305), EC 2.5.1.3
   H+ + 4-Methyl-5--2-phosphoethyl-thiazole + 4-Amino-2-methyl-5-diphosphomethylpyrimidine <-> PPi + Thiamine phosphate  (cytosol)
   Genes: peg.550

7. ATP:4-methyl-5-(2-hydroxyethyl)-thiazole 2-phosphotransferase (rxn03075), EC 2.7.1.50
   ATP + 4-Methyl-5--2-hydroxyethyl-thiazole <-> ADP + 4-Methyl-5--2-phosphoethyl-thiazole  (cytosol)
   Genes: peg.551 or peg.554